agita_genomic (mishakula-group/Dechloromonas_agitata_GSM): polyphosphate metabolism
Organism: an organism or community that the file does not name
3 reactions and 3 genes.

- H2O-c0 + Guanosine 5'-triphosphate,3'-diphosphate-c0 => Phosphate-c0 + H+-c0 + Guanosine 3',5'-bis(diphosphate)-c0 in the cytosol. guanosine 3'-diphosphate 5'-triphosphate 5'-phosphohydrolase (EC 3.6.1.40), encoded by NZ_KI912532_1_2383182_2383916 or NZ_KI912532_1_3361296_3359881.
- Phosphate-c0 + ATP-c0 => PPi-c0 + ADP-c0 in the cytosol. polyphosphate kinase (EC 2.7.4.1), encoded by NZ_KI912532_1_3050695_3052746.
- PPi-c0 + ATP-c0 <=> ADP-c0 + Triphosphate-c0 in the cytosol. polyphosphate kinase (EC 2.7.4.1), encoded by NZ_KI912532_1_3050695_3052746.